Other glycan degradation - Streptococcus thermophilus ASCC 1275
KEGG pathway sthe00511
Organism: Streptococcus thermophilus ASCC 1275 (Prokaryotes > Bacteria > Bacilli > Streptococcus)
The steps and any description are KEGG's general ones. This genome's genes are matched to them by orthology.
Only part of this genome's gene assignments is listed here.
Class: Metabolism > Glycan biosynthesis and metabolism

[Genes]
  T303_07865: beta-galactosidase [K01190; EC 3.2.1.23]
